Cysteine and methionine metabolism in Leptospira kmetyi
Subsystem of 408139.4 (emmamglass/ProbioticsAndWomensHealth), a genome-scale metabolic model of Leptospira kmetyi. It holds 28 reactions and 45 genes.
The model file names no subsystems; reactions are grouped by the subsystem or pathway that their identifiers have in BiGG, VMH, KEGG or MetaCyc, so a group may be only a fragment of its pathway.
Identifiers like pbas:SMSP2_01647 are KEGG genes, often of other species, which seem to stand in for this genome's matching genes.

reaction | equation | compartment | EC | gene rule | PMID
rxn33981_c: Homoserine O-Succinyltransferase | Succinyl-CoA + L-Homoserine => O-Succinyl-L-homoserine + CoA | cytosol | 2.3.1.46 | pbas:SMSP2_01647 or lkm:EFP84_00925 | -
rxn27994_c: METBALT-RXN | H2O + O-Succinyl-L-homoserine => NH3 + Succinate + H+ + 2-Oxobutyrate | cytosol | 2.5.1.48, 4.3.1.- | lkm:EFP84_11380 | -
rxn28045_c: O-Succinylhomoserine (Thiol)-Lyase | L-Cysteine + O-Succinyl-L-homoserine => (2R)-2-azaniumyl-4-{[(2R)-2-azaniumyl-2-carboxylatoethyl]sulfanyl}butanoate + Succinate + H+ | cytosol | 2.5.1.48, 4.2.99.9 | lkm:EFP84_11380 | -
rxn01303_c: Acetyl-CoA:L-homoserine O-acetyltransferase | Acetyl-CoA + L-Homoserine => O-Acetyl-L-homoserine + CoA | cytosol | 2.3.1.31 | pbas:SMSP2_01647 or lkm:EFP84_00925 | -
rxn33298_c: O-Acetyl-L-Homoserine Succinate-Lyase (Adding Cysteine) | L-Cysteine + O-Acetyl-L-homoserine => Acetate + H+ + Cystathionine | cytosol | 2.5.1.48 | lkm:EFP84_11380 | -
rxn35281_c: O-Acetyl-L-Homoserine:Hydrogen Sulfide S-(3-Amino-3-Carboxypropyl)Transferase | H2S + O-Acetyl-L-homoserine => Acetate + Homocysteine | cytosol | 2.5.1.49, 4.2.99.10 | lkm:EFP84_00930 | -
rxn35345_c: 5-Methyltetrahydrofolate:L-homocysteine S-methyltransferase | Homocysteine + 5-Methyltetrahydrofolate <=> L-Methionine + Tetrahydrofolate | cytosol | 2.1.1.13 | lkm:EFP84_18555 or pls:VT03_00610 | -
rxn30731_c: L-Methionine methanethiol-lyase (deaminating) | H2O + L-Methionine => MTTL + NH3 + 2-Oxobutyrate | cytosol | 4.4.1.11 | cbi:CLJ_B0032 | -
rxn28979_c: Methionine Adenosyltransferase | H2O + ATP + L-Methionine => Phosphate + PPi + S-Adenosyl-L-methionine + H+ | cytosol | 2.5.1.6 | lkm:EFP84_03655 | -
rxn32132_c: Adenosylmethionine Decarboxylase | S-Adenosyl-L-methionine + H+ => S-Adenosylmethioninamine + CO2 | cytosol | 4.1.1.50 | dto:TOL2_C19140 or lkm:EFP84_19360 or laj:A0128_21510 | -
rxn28988_c: Putrescine Aminopropyltransferase | Putrescine + S-Adenosylmethioninamine <=> 5-Methylthioadenosine + Spermidine + H+ | cytosol | 2.5.1.16 | lkm:EFP84_08800 or lkm:EFP84_19935 or lkm:EFP84_19355 | -
rxn34576_c: S-Adenosylmethioninamine:Spermidine 3-Aminopropyltransferase | Spermine + H+ + 5-Methylthioadenosine <=> Spermidine + S-Adenosylmethioninamine | cytosol | 2.5.1.16, 2.5.1.22 | lkm:EFP84_08800 or lkm:EFP84_19935 or lkm:EFP84_19355 | -
rxn30734_c: 5'-methylthioadenosine nucleosidase | H2O + 5-Methylthioadenosine <=> 5-Methylthio-D-ribose + Adenine | cytosol | 3.2.2.16, 3.2.2.9 | toc:Toce_1656 or rce:RC1_0642 or hrb:Hrubri_4278 | -
rxn00143_c: S-Adenosyl-L-homocysteine homocysteinylribohydrolase | H2O + S-Adenosyl-homocysteine <=> S-Ribosylhomocysteine + Adenine | cytosol | 3.2.2.9 | toc:Toce_1656 or rce:RC1_0642 or hrb:Hrubri_4278 | -
rxn01022_c: S-Methyl-5'-Thioadenosine:Phosphate S-Methyl-5-Thio-Alpha-D-Ribosyl-Transferase | methylthioribose-1-phosphate + Adenine => Phosphate + 5-Methylthioadenosine | cytosol | 2.4.2.28 | lkm:EFP84_10430 or tmr:Tmar_1098 or thep:DYI95_005460 or thef:E1B22_09150 | -
rxn35283_c: DNA (cytosine-5-)-methyltransferase | DNA cytosine + S-Adenosyl-L-methionine <=> DNA 5-methylcytosine + S-Adenosyl-homocysteine + H+ | cytosol | 2.1.1.37 | plh:VT85_23895 or bhy:BHWA1_00699 | -
rxn33400_c: ADENOSYLHOMOCYSTEINASE-RXN | H2O + S-Adenosyl-homocysteine <=> Homocysteine + Adenosine | cytosol | 3.3.1.1 | lkm:EFP84_18565 or lmay:DPV73_18645 | -
rxn27109_c: Serine Acetyltransferase | L-Serine + Acetyl-CoA <=> O-Acetyl-L-serine + CoA | cytosol | 2.3.1.30 | bsym:CIT39_05030 or mpl:Mpal_1220 or lkm:EFP84_00340 or lkm:EFP84_11145 | -
rxn32343_c: Cysteine Synthase | H2S + O-Acetyl-L-serine => Acetate + L-Cysteine | cytosol | 2.5.1.47, 2.5.1.65 | lmay:DPV73_13490 or lkm:EFP84_17820 or lkm:EFP84_18360 | -
rxn34671_c: CGT | Mercaptopyruvate + L-Glutamate <=> 2-Oxoglutarate + L-Cysteine | cytosol | 2.6.1.1, 2.6.1.3 | lkm:EFP84_01265 or kst:KSMBR1_2855 or tbw:NCTC13354_00575 | -
rxn33740_c: L-Cysteate:2-oxoglutarate aminotransferase | L-Cysteate + 2-Oxoglutarate <=> 3-Sulfopyruvate + L-Glutamate | cytosol | 2.6.1.1 | lkm:EFP84_01265 or kst:KSMBR1_2855 or tbw:NCTC13354_00575 | -
rxn33295_c: 3-Sulfino-L-Alanine:2-Oxoglutarate Aminotransferase | 3-Sulfinoalanine + 2-Oxoglutarate <=> 3-Sulfinopyruvate + L-Glutamate | cytosol | 2.6.1.1 | lkm:EFP84_01265 or kst:KSMBR1_2855 or tbw:NCTC13354_00575 | -
rxn04934_c: (R)-2-hydroxyacid:NAD+ oxidoreductase | (2R)-3-Sulfolactate + NAD <=> NADH + H+ + 3-Sulfopyruvate | cytosol | 1.1.1.272, 1.1.1.337 | lkm:EFP84_01315 | -
rxn02229_c: 3-Mercaptopyruvate:cyanide sulfurtransferase | Sulfite + Mercaptopyruvate <=> Pyruvate + H2S2O3 | cytosol | 2.8.1.2 | lkm:EFP84_03825 or lkm:EFP84_03875 or lkm:EFP84_15590 or mara:D0851_11880 or lkm:EFP84_04165 | -
rxn03057_c: 5-Methylthio-5-deoxy-D-ribose-1-phosphate ketol-isomerase | methylthioribose-1-phosphate <=> methylthioribulose-1-phosphate | cytosol | 5.3.1.23 | lkm:EFP84_04040 | -
rxn05104_c: S-Methyl-5-thio-D-ribulose-1-phosphate hydro-lyase | methylthioribulose-1-phosphate => 2,3-diketo5-methylthio-1-phosphopentane + H2O | cytosol | 4.2.1.109 | lkm:EFP84_20025 | -
rxn05107_c: 5-(Methylthio)-2,3-Dioxopentyl-Phosphate Phosphohydrolase (Isomerizing) | 2,3-diketo5-methylthio-1-phosphopentane + H2O => Phosphate + 1,2-dihydroxy-3-keto-5-methylthiopentene | cytosol | 3.1.3.77 | lkm:EFP84_06495 | -
rxn32462_c: 1,2-Dihydroxy-5-(Methylthio)Pent-1-En-3-One:Oxygen Oxidoreductase | 1,2-dihydroxy-3-keto-5-methylthiopentene + O2 => 4-methylthio 2-oxobutyrate + Formate + 2 H+ | cytosol | 1.13.11.54 | lkm:EFP84_20020 | -